Lysine biosynthesis in Sinorhizobium meliloti (strain SM11)
Subsystem of Path2Models BMID000000142306, a genome-scale metabolic model of Sinorhizobium meliloti (strain SM11). It holds 15 reactions and 22 genes.
The model assigns no subsystems; reactions are grouped by the KEGG pathway of their KEGG reaction, so a group may be only a fragment of its pathway. Arrows are two-way because the pipeline did not curate directions.

1. ATP:L-aspartate 4-phosphotransferase (MNXR861_i), EC 2.7.2.4
   ATP + L-aspartate(1-) ⇌ 4-phosphonato-L-aspartic acid(2-) + ADP  (intracellular)
   Genes: SM11_chr2773 or SM11_pC1241

2. L-Aspartate-4-semialdehyde:NADP+ oxidoreductase (phosphorylating) (MNXR832_i), EC 1.2.1.11
   H(+) + 4-phosphonato-L-aspartic acid(2-) + NADPH ⇌ L-aspartate 4-semialdehyde + NADP(+) + phosphate  (intracellular)
   Genes: SM11_chr3439 or SM11_pC1242

3. L-Homoserine:NAD+ oxidoreductase (MNXR3044_i), EC 1.1.1.3
   H(+) + NADH(2-) + L-aspartate 4-semialdehyde ⇌ L-homoserine zwitterion + NAD(+)  (intracellular)
   Genes: SM11_chr1677

4. L-homoserine:NADP+ oxidoreductase (MNXR3045_i), EC 1.1.1.3
   H(+) + L-aspartate 4-semialdehyde + NADPH ⇌ L-homoserine zwitterion + NADP(+)  (intracellular)
   Genes: SM11_chr1677

5. 2,3,4,5-Tetrahydrodipicolinate:NADP+ oxidoreductase (MNXR1556_i), EC 1.3.1.26
   H(+) + NADPH + (S)-2,3-dihydrodipicolinate ⇌ (S)-2,3,4,5-tetrahydrodipicolinate(2-) + NADP(+)  (intracellular)
   Genes: SM11_chr3635

6. 2,3,4,5-Tetrahydrodipicolinate:NAD+ oxidoreductase (MNXR15595_i), EC 1.3.1.26
   H(+) + NADH(2-) + (S)-2,3-dihydrodipicolinate ⇌ (S)-2,3,4,5-tetrahydrodipicolinate(2-) + NAD(+)  (intracellular)
   Genes: SM11_chr3635

7. Succinyl-CoA:2,3,4,5-tetrahydropyridine-2,6-dicarboxylate N-succinyltransferase (MNXR5036_i), EC 2.3.1.117
   H2O + (S)-2,3,4,5-tetrahydrodipicolinate(2-) + succinyl-CoA(5-) ⇌ CoA + L-2-succinylamino-6-oxoheptanedioate(3-)  (intracellular)
   Genes: SM11_chr0065

8. N-Succinyl-L-2,6-diaminoheptanedioate:2-oxoglutarate amino-transferase (MNXR32377_i), EC 2.6.1.17
   L-2-succinylamino-6-oxoheptanedioate(3-) + L-glutamate ⇌ N-(3-carboxylatopropionyl)-LL-2,6-diaminopimelate(2-) + 2-oxoglutarate  (intracellular)
   Genes: SM11_chr0143

9. N-Succinyl-LL-2,6-diaminoheptanedioate amidohydrolase (MNXR4792_i), EC 3.5.1.18
   succinate(2-) + (2S,6S)-2,6-diaminopimelic acid dizwitterion ⇌ N-(3-carboxylatopropionyl)-LL-2,6-diaminopimelate(2-) + H2O  (intracellular)
   Genes: SM11_chr0057

10. L-aspartate-4-semialdehyde hydro-lyase [adding pyruvate and cyclizing; (2S,4S)-4-hydroxy-2,3,4,5-tetrahydrodipicolinate-forming] (MNXR61396_i), EC 4.3.3.-, 4.3.3.7
   pyruvate + L-aspartate 4-semialdehyde ⇌ H(+) + H2O + (4S)-4-hydroxy-2,3,4,5-tetrahydro-(2S)-dipicolinate  (intracellular)
   Genes: SM11_chr0723 or SM11_pC0419 or SM11_pC1260 or SM11_pC1295 or SM11_pD0281 or SM11_pD1352 or SM11_pD1452

11. UDP-N-acetylmuramoyl-L-alanyl-D-glutamyl-meso-2,6-diaminoheptanedioate:D-alanyl-D-alanine ligase(ADP-forming) (MNXR5251_i), EC 6.3.2.10, 6.3.2.15
   H(+) + UDP-N-acetylmuramoyl-L-alanyl-D-glutamyl-6-carboxy-L-lysyl-D-alanyl-D-alanine + ADP + phosphate ⇌ UDP-N-acetylmuramoyl-L-alanyl-D-gamma-glutamyl-meso-2,6-diaminoheptanedioate(4-) + ATP + D-alanyl-D-alanine  (intracellular)
   Genes: SM11_chr1137

12. UDP-N-acetylmuramoyl-L-alanyl-D-glutamate:(L)-meso-2,6-diaminoheptanedioate gamma-ligase (ADP-forming) (MNXR5186_i), EC 6.3.2.13
   H(+) + UDP-N-acetylmuramoyl-L-alanyl-D-gamma-glutamyl-meso-2,6-diaminoheptanedioate(4-) + ADP + phosphate ⇌ ATP + meso-2,6-diaminopimelic acid dizwitterion + UDP-N-acetylmuramoyl-L-alanyl-D-glutamate(4-)  (intracellular)
   Genes: SM11_chr1136

13. LL-2,6-Diaminoheptanedioate 2-epimerase (MNXR1432_i), EC 5.1.1.7
   (2S,6S)-2,6-diaminopimelic acid dizwitterion ⇌ meso-2,6-diaminopimelic acid dizwitterion  (intracellular)
   Genes: SM11_chr3367

14. meso-2,6-diaminoheptanedioate carboxy-lyase (L-lysine-forming) (MNXR1430_i), EC 4.1.1.20
   H(+) + meso-2,6-diaminopimelic acid dizwitterion ⇌ CO(2) + L-lysinium(1+)  (intracellular)
   Genes: SM11_chr2810 or SM11_pD1039

15. 2-Hydroxybutane-1,2,4-tricarboxylate hydro-lyase (MNXR3441_i), EC 4.2.1.114, 4.2.1.36, 4.2.1.79
   H2O + but-1-ene-1,2,4-tricarboxylate ⇌ (2R)-homocitrate  (intracellular)
   Genes: SM11_chr3357

Genes: SM11_chr2773, SM11_pC1241, SM11_chr3439, SM11_pC1242, SM11_chr1677, SM11_chr1137, SM11_chr0723, SM11_pC0419, SM11_pC1260, SM11_pC1295, SM11_pD0281, SM11_pD1352, SM11_pD1452, SM11_chr3635, SM11_chr0065, SM11_chr0143, SM11_chr0057, SM11_chr3367, SM11_chr2810, SM11_pD1039, SM11_chr1136, SM11_chr3357